Cardiolipin Biosynthesis CL(20:5(5Z,8Z,11Z,14Z,17Z)/20:2(11Z,14Z)/14:0/22:5(4Z,7Z,10Z,13Z,16Z)) (SMP0713338)

Organism: Rattus norvegicus
Category: Metabolite Pathway / Metabolic

Description:
Cardiolipin (CL) is an important component of the inner mitochondrial membrane where it constitutes about 20% of the total lipid composition. It is essential for the optimal function of numerous enzymes that are involved in mitochondrial energy metabolism (Wikipedia). Cardiolipin biosynthesis occurs mainly in the mitochondria, but there also exists an alternative synthesis route for CDP-diacylglycerol that takes place in the endoplasmic reticulum. This second route may supplement this pathway. All membrane-localized enzymes are coloured dark green in the image. First, dihydroxyacetone phosphate (or glycerone phosphate) from glycolysis is used by the cytosolic enzyme glycerol-3-phosphate dehydrogenase [NAD(+)] to synthesize sn-glycerol 3-phosphate. Second, the mitochondrial outer membrane enzyme glycerol-3-phosphate acyltransferase esterifies an acyl-group to the sn-1 position of sn-glycerol 3-phosphate to form 1-acyl-sn-glycerol 3-phosphate (lysophosphatidic acid or LPA). Third, the enzyme 1-acyl-sn-glycerol-3-phosphate acyltransferase converts LPA into phosphatidic acid (PA or 1,2-diacyl-sn-glycerol 3-phosphate) by esterifying an acyl-group to the sn-2 position of the glycerol backbone. PA is then transferred to the inner mitochondrial membrane to continue cardiolipin synthesis. Fourth, magnesium-dependent phosphatidate cytidylyltransferase catalyzes the conversion of PA into CDP-diacylglycerol. Fifth, CDP-diacylglycerol--glycerol-3-phosphate 3-phosphatidyltransferase synthesizes phosphatidylglycerophosphate (PGP). Sixth, phosphatidylglycerophosphatase and protein-tyrosine phosphatase dephosphorylates PGP to form phosphatidylglycerol (PG). Last, cardiolipin synthase catalyzes the synthesis of cardiolipin by transferring a phosphatidyl group from a second CDP-diacylglycerol to PG. It requires a divalent metal cation cofactor.

References:
PMID 15057822, PMID 22673903, PMID 15489334, PMID 15632090